Lipopolysaccharide Biosynthesis / Recycling in an organism or community that the file does not name
Subsystem of EbieneusiH348 (maureencarey/paradigm), a genome-scale metabolic model of an organism or community that the file does not name. It holds 17 reactions and 7 genes.
The model file names no subsystems; reactions are grouped by the subsystem or pathway that their identifiers have in BiGG, VMH, KEGG or MetaCyc, so a group may be only a fragment of its pathway.

1. Undecaprenyl phosphate-L-Ara4FN transferase
   Undecaprenyl phosphate + Uridine 5''-diphospho-{beta}-4-deoxy-4-formamido-L-arabinose -> Undecaprenyl phosphate-4-amino-4-formyl-L-arabinose + UDP  (cytoplasm)
   Genes: EBI_21886-t26_1-p1 or EBI_26419-t26_1-p1
   MetaNetX MNXR105133

2. ADP-D-glycero-D-manno-heptose epimerase, EC 5.1.3.20
   ADP-D-glycero-D-manno-heptose -> ADP-L-glycero-D-manno-heptose  (cytoplasm)
   Genes: EBI_23618-t26_1-p1
   Rhea 17577, 17580; KEGG R05176; MetaNetX MNXR95551

3. Phosphoethanolamine lipid IVa transport via vector periplasm to extracellular
   Periplasmic lipid A binding protein + 1' Phosphoethanolamin lipidIVa -> 1' Phosphoethanolamin lipidIVa  (extracellular)
   Genes: EBI_22678-t26_1-p1 or EBI_22697-t26_1-p1
   MetaNetX MNXR138264

4. Geobacter metallireucens modelified lipid A transport via ABC system (periplasm)
   ATP [cytoplasm] + H2O [cytoplasm] + Heptosyl-glucosyl-heptosyl-heptosyl-kdo2-lipidA [cytoplasm] -> ADP [cytoplasm] + H+ [cytoplasm] + Heptosyl-glucosyl-heptosyl-heptosyl-kdo2-lipidA [extracellular] + Phosphate [cytoplasm]
   Genes: EBI_25274-t26_1-p1
   MetaNetX MNXR100373

5. Geobacter metallireucens modelified lipid A transport via ABC system (periplasm)
   ATP [cytoplasm] + H2O [cytoplasm] + Heptosyl-glucosyl-heptosyl-heptosyl-kdo2-lipidA (glucosediamine) [cytoplasm] -> ADP [cytoplasm] + H+ [cytoplasm] + Heptosyl-glucosyl-heptosyl-heptosyl-kdo2-lipidA (glucosediamine) [extracellular] + Phosphate [cytoplasm]
   Genes: EBI_25274-t26_1-p1
   MetaNetX MNXR100375

6. Arabinose modified core oligosaccharide lipid A transport via ABC system (periplasm to extracellular)
   4-Amino-4-deoxy-L-arabinose modified core oligosaccharide lipid A [extracellular] + ATP [cytoplasm] + H2O [cytoplasm] -> 4-Amino-4-deoxy-L-arabinose modified core oligosaccharide lipid A [cytoplasm] + ADP [cytoplasm] + H+ [cytoplasm] + Phosphate [cytoplasm]
   Genes: EBI_22678-t26_1-p1 or EBI_22697-t26_1-p1
   MetaNetX MNXR95378

7. Phosphoethanolamine lipid A transport via ABC system (periplasm to extracellular)
   ATP [cytoplasm] + Phosphoethanolamine KDO(2)-lipid (A) [extracellular] + H2O [cytoplasm] -> ADP [cytoplasm] + Phosphoethanolamine KDO(2)-lipid (A) [cytoplasm] + H+ [cytoplasm] + Phosphate [cytoplasm]
   Genes: EBI_22678-t26_1-p1 or EBI_22697-t26_1-p1
   MetaNetX MNXR97922

8. KDO(2)-lipid IV A transport via ABC system (periplasm to extracellular)
   ATP [cytoplasm] + H2O [cytoplasm] + KDO(2)-lipid IV(A) [extracellular] -> ADP [cytoplasm] + H+ [cytoplasm] + KDO(2)-lipid IV(A) [cytoplasm] + Phosphate [cytoplasm]
   Genes: EBI_22678-t26_1-p1 or EBI_22697-t26_1-p1
   MetaNetX MNXR100900

9. O16 antigen (x4) core oligosaccharide lipid A transport via ABC system (periplasm to extracellular)
   ATP [cytoplasm] + H2O [cytoplasm] + (O16 antigen)x4 core oligosaccharide lipid A [extracellular] -> ADP [cytoplasm] + H+ [cytoplasm] + (O16 antigen)x4 core oligosaccharide lipid A [cytoplasm] + Phosphate [cytoplasm]
   Genes: EBI_22678-t26_1-p1 or EBI_22697-t26_1-p1
   MetaNetX MNXR102075

10. Core oligosaccharide lipid A diphosphate transport via ABC system (periplasm to extracellular)
   ATP [cytoplasm] + Core oligosaccharide lipid A diphosphate [extracellular] + H2O [cytoplasm] -> ADP [cytoplasm] + Core oligosaccharide lipid A diphosphate [cytoplasm] + H+ [cytoplasm] + Phosphate [cytoplasm]
   Genes: EBI_22678-t26_1-p1 or EBI_22697-t26_1-p1
   MetaNetX MNXR96843

11. Enterobacterial common antigen (x4) core oligosaccharide lipid A transport via ABC system (periplasm to extracellular)
   ATP [cytoplasm] + (enterobacterial common antigen)x4 core oligosaccharide lipid A [extracellular] + H2O [cytoplasm] -> ADP [cytoplasm] + (enterobacterial common antigen)x4 core oligosaccharide lipid A [cytoplasm] + H+ [cytoplasm] + Phosphate [cytoplasm]
   Genes: EBI_22678-t26_1-p1 or EBI_22697-t26_1-p1
   MetaNetX MNXR97871

12. Lipid (cold) A transport via ABC system (periplasm)
   ATP [cytoplasm] + H2O [cytoplasm] + Cold adapted KDO(2)-lipid (A) [cytoplasm] -> ADP [cytoplasm] + H+ [cytoplasm] + Cold adapted KDO(2)-lipid (A) [extracellular] + Phosphate [cytoplasm]
   Genes: EBI_22828-t26_1-p1 or EBI_25274-t26_1-p1
   MetaNetX MNXR101077

13. Cold lipid A transport via ABC system (periplasm to extracellular)
   ATP [cytoplasm] + H2O [cytoplasm] + Cold adapted KDO(2)-lipid (A) [extracellular] -> ADP [cytoplasm] + H+ [cytoplasm] + Cold adapted KDO(2)-lipid (A) [cytoplasm] + Phosphate [cytoplasm]
   Genes: EBI_22678-t26_1-p1 or EBI_22697-t26_1-p1
   MetaNetX MNXR96766

14. Lipid A transport via ABC system (periplasm)
   ATP [cytoplasm] + H2O [cytoplasm] + KDO(2)-lipid (A) [cytoplasm] -> ADP [cytoplasm] + H+ [cytoplasm] + KDO(2)-lipid (A) [extracellular] + Phosphate [cytoplasm]
   Genes: EBI_22828-t26_1-p1 or EBI_25274-t26_1-p1
   Rhea 35252, 35253; MetaNetX MNXR101082

15. Lipid A transport via ABC system (periplasm to extracellular)
   ATP [cytoplasm] + H2O [cytoplasm] + KDO(2)-lipid (A) [extracellular] -> ADP [cytoplasm] + H+ [cytoplasm] + KDO(2)-lipid (A) [cytoplasm] + Phosphate [cytoplasm]
   Genes: EBI_22678-t26_1-p1 or EBI_22697-t26_1-p1
   MetaNetX MNXR101083

16. Core oligosaccharide lipid A transport via ABC system (periplasm)
   ATP [cytoplasm] + Core oligosaccharide lipid A [cytoplasm] + H2O [cytoplasm] -> ADP [cytoplasm] + Core oligosaccharide lipid A [extracellular] + H+ [cytoplasm] + Phosphate [cytoplasm]
   Genes: EBI_22828-t26_1-p1 or EBI_25274-t26_1-p1
   MetaNetX MNXR96844

17. Core oligosaccharide lipid A transport via ABC system (periplasm to extracellular)
   ATP [cytoplasm] + Core oligosaccharide lipid A [extracellular] + H2O [cytoplasm] -> ADP [cytoplasm] + Core oligosaccharide lipid A [cytoplasm] + H+ [cytoplasm] + Phosphate [cytoplasm]
   Genes: EBI_22678-t26_1-p1 or EBI_22697-t26_1-p1
   MetaNetX MNXR96845